blankName (saracardoso/Metabolic_Models): Glutathione metabolism
Organism: Homo sapiens
17 reactions and 33 genes.

1. MAR03933, EC 1.1.1.284
   formylglutathione + H+ + NADH ⇌ hydroxymethylglutathione + NAD+  (cytosol)
   Genes: ADH5
   Evidence: PMID 18288723

2. MAR03937, EC 3.1.2.12
   formylglutathione + H2O → formate + GSH + H+  (cytosol)
   Genes: ESD
   Evidence: PMID 18288723

3. MAR04116, EC 1.11.1.9, 1.11.1.15
   2 GSH + H2O2 → GSSG + 2 H2O  (cytosol)
   Genes: GPX7 or PRDX1 or PRDX6 or PRDX5 or GPX8 or PRDX3 or GPX4 or PRDX2 or GPX2 or GPX6 or GPX3 or GPX5 or GPX1
   Evidence: PMID 12427732, 2229017, 25178, 28781, 4209402, 6882790, 7437054 Closed in the default model.

4. MAR03868, EC 1.8.1.7
   GSSG + H+ + NADH → 2 GSH + NAD+  (cytosol)
   Genes: GSR
   Evidence: PMID 10781871, 12821209, 237878, 31912, 4380255, 8981046, 9621574

5. MAR04175, EC 2.3.2.2, 3.4.11.4
   GSH + H2O → cys-gly + glutamate  (cytosol)
   Genes: GGT5 or GGT1 or GGTLC2 or GGT7 or GGT2P or GGT6 or GGTLC3
   Evidence: PMID 1968061, 3511062 Closed in the default model.

6. MAR04328, EC 3.4.11.1, 3.4.11.2
   cys-gly + H2O → cysteine + glycine  (cytosol)
   Genes: LAP3 or NPEPPS or ANPEP
   Evidence: PMID 16189153, 9751082 Closed in the default model.

7. MAR04324, EC 6.3.2.2
   ATP + cysteine + glutamate → ADP + gamma-glutamyl-cysteine + H+ + Pi  (cytosol)
   Genes: GCLC and GCLM
   Evidence: PMID 10218110, 10978506

8. MAR04326, EC 6.3.2.3
   ATP + gamma-glutamyl-cysteine + glycine → ADP + GSH + H+ + Pi  (cytosol)
   Genes: GSS
   Evidence: PMID 10978506, 11080313, 2888673

9. MAR08769, EC 2.3.2.2
   alanine [cytosol] + GSH [cytosol] → (5-L-glutamyl)-L-amino acid [extracellular] + cys-gly [extracellular]
   Genes: GGT5 or GGT1 or GGTLC2 or GGT7 or GGT2P or GGTLC1 or GGT6

10. MAR08770, EC 2.3.2.4
   (5-L-glutamyl)-L-amino acid [extracellular] → 5-oxoproline [cytosol] + alanine [cytosol]
   Genes: GGCT or GGACT

11. MAR03889, EC 3.5.2.9
   5-oxoproline + ATP + 2 H2O → ADP + glutamate + H+ + Pi  (cytosol)
   Genes: OPLAH
   Evidence: PMID 10078874, 9516961 Closed in the default model.

12. MAR04329, EC 3.4.11.1, 3.4.11.2
   cys-gly + H2O → cysteine + glycine  (extracellular)
   Genes: LAP3 or NPEPPS or ANPEP
   Evidence: PMID 16189153, 9751082 Closed in the default model.

13. MAR04708, EC 2.3.2.4
   gamma-glutamyl-cysteine → 5-oxoproline + cysteine  (cytosol)
   Genes: GGCT or GGACT
   Evidence: PMID 6137189

14. MAR04120, EC 1.11.1.9, 1.11.1.15
   2 GSH + H2O2 → GSSG + 2 H2O  (extracellular)
   Genes: GPX7 or PRDX1 or PRDX6 or PRDX5 or GPX8 or PRDX3 or GPX4 or PRDX2 or GPX2 or GPX6 or GPX3 or GPX5 or GPX1
   Evidence: PMID 12427732, 2229017, 25178, 28781, 4209402, 6882790, 7437054

15. MAR04176, EC 2.3.2.2, 3.4.11.4
   GSH + H2O → cys-gly + glutamate  (extracellular)
   Genes: GGT5 or GGT1 or GGTLC2 or GGT7 or GGT2P or GGT6 or GGTLC3
   Evidence: PMID 1968061, 3511062 Closed in the default model.

16. MAR03869, EC 1.8.1.7
   GSSG + H+ + NADH → 2 GSH + NAD+  (mitochondria)
   Genes: GSR
   Evidence: PMID 10781871, 12821209, 237878, 31912, 4380255, 8981046, 9621574

17. MAR04121, EC 1.11.1.9, 1.11.1.15
   2 GSH + H2O2 → GSSG + 2 H2O  (mitochondria)
   Genes: GPX7 or PRDX1 or PRDX6 or PRDX5 or GPX8 or PRDX3 or GPX4 or PRDX2 or GPX2 or GPX6 or GPX3 or GPX5 or GPX1
   Evidence: PMID 12427732, 2229017, 25178, 28781, 4209402, 6882790, 7437054 Closed in the default model.

Genes: GSR, OPLAH, ADH5, ESD, GPX7, PRDX1, PRDX6, PRDX5, GPX8, PRDX3, GPX4, PRDX2, GPX2, GPX6, GPX3, GPX5, GPX1, GGT5, GGT1, GGTLC2, GGT7, GGT2P, GGT6, GGTLC3, GCLC, GCLM, GSS, LAP3, NPEPPS, ANPEP, GGCT, GGACT, GGTLC1